One subsystem of AGORA2 Escherichia coli 93 0624, a genome-scale metabolic model of Escherichia coli 93 0624, version 2.01: 16 reactions and 30 genes.

- ADP + beta-L-Aldose 1-phosphate <=> ADP-aldose + hydrogenphosphate in the cytosol. ADP:alpha-D-aldose-1-phosphate adenylyltransferase, encoded by WP_001090383.1.
- Amide + Water <=> R total + Ammonium in the cytosol. Amide hydrolase, encoded by EC930624_RS01510 or WP_001298964.1.
- 2,3-bisphosphonato-D-glycerate(5-) + ATP + proton <=> ADP + Cyclic 2,3-bisphospho-D-glycerate + hydrogenphosphate in the cytosol. cyclic 2,3-diphosphoglycerate synthase, encoded by WP_001219242.1 or EC930624_RS03820.
- L-arginine + Glyceraldehyde 3-phosphate <=> proton + L-N2-(2-Carboxyethyl)arginine + hydrogenphosphate in the cytosol. D-Glyceraldehyde 3-phosphate phosphatase, encoded by WP_000357259.1 or EC930624_RS11115.
- Carbon dioxide + Water <=> proton + Bicarbonate in the cytosol. Carboxylic Acid Dissociation (EC 4.2.1.1), encoded by EC930624_RS03175 or WP_000651599.1 or WP_000658652.1 or EC930624_RS17490.
- Peptidylproline-(Omega=0) <=> Peptidylproline-(Omega=180) in the cytosol. Peptidylproline Cis-Trans-Isomerase (EC 5.2.1.8), encoded by WP_000861334.1 or WP_000969363.1.
- N-Substituted-Aminoacyl-tRNA + Water => N-Substituted-Amino-Acid + tRNA in the cytosol. Aminoacyl-tRNA Aminoacylhydrolase (EC 3.1.1.29), encoded by EC930624_RS07605.
- Peptide-2-[3-Carboxy-3-(Methylammonio)Propyl]-L-Histidine + S-Adenosyl-L-homocysteine + proton <=> Peptide-2-(3-Carboxy-3-Aminopropyl)-L-Histidine + S-Adenosyl-L-methionine in the cytosol. S-Adenosyl-L-Methionine:2- (3-Carboxy-3-Aminopropyl)-L-Histidine Methyltransferase (EC 2.1.1.98), encoded by WP_000068701.1.
- 2-Hydroxymethylnaphthalene + Nicotinamide adenine dinucleotide <=> 2-Naphthaldehyde + proton + Nicotinamide adenine dinucleotide - reduced in the cytosol. alcohol:NAD+ oxidoreductase, encoded by WP_000855625.1 or WP_000737339.1 or EC930624_RS13080 or EC930624_RS10765 or EC930624_RS03115 or EC930624_RS21825 or EC930624_RS13525.
- 1-Hydroxymethylnaphthalene + Nicotinamide adenine dinucleotide <=> 1-Naphthaldehyde + proton + Nicotinamide adenine dinucleotide - reduced in the cytosol. alcohol:NAD+ oxidoreductase, encoded by EC930624_RS13080 or WP_000737339.1 or WP_000855625.1 or EC930624_RS10765 or EC930624_RS03115 or EC930624_RS21825 or EC930624_RS13525.
- Water + Phosphate monoester <=> proton + alcohol + hydrogenphosphate in the cytosol. Orthophosphoric-monoester phosphohydrolase (alkaline optimum), encoded by WP_000114234.1.
- Nicotinamide adenine dinucleotide + Peptide diphthamide <=> proton + Nicotinamide + Peptide N-(ADP-D-ribosyl)diphthamide in the cytosol. NAD+:peptide-diphthamide N-(ADP-D-ribosyl)transferase, encoded by WP_000477808.1 or EC930624_RS16805.
- Primary alcohol + Nicotinamide adenine dinucleotide <=> Aldehyde + proton + Nicotinamide adenine dinucleotide - reduced in the cytosol. primary_alcohol:NAD+ oxidoreductase, encoded by EC930624_RS21825 or EC930624_RS13525 or EC930624_RS03115 or WP_000737339.1 or WP_000855625.1 or EC930624_RS13080 or EC930624_RS10765.
- [Acetyl-CoA carboxylase] phosphate + Water <=> [Acetyl-CoA carboxylase] + proton + hydrogenphosphate in the cytosol. [Acetyl-CoA carboxylase] phosphate phosphohydrolase, encoded by WP_000482901.1 or WP_000057871.1.
- Hydrogen peroxide + methanol => formaldehyde + 2 Water in the cytosol. Peroxidase (Multiple Substrates) (EC 1.11.1.21, 1.11.1.6, 1.11.1.7), encoded by (EC930624_RS00950 or EC930624_RS01440) or (WP_001199172.1 or EC930624_RS01440).
- Secondary alcohol + Nicotinamide adenine dinucleotide <=> proton + Ketone + Nicotinamide adenine dinucleotide - reduced in the cytosol. Secondary_alcohol:NAD+ oxidoreductase, encoded by WP_000737339.1 or EC930624_RS10765 or WP_000855625.1 or EC930624_RS13080 or EC930624_RS03115 or EC930624_RS13525 or EC930624_RS21825.

Subsystem: Miscellaneous